AGORA2 Escherichia coli 180600: Sphingolipid metabolism
Organism: Escherichia coli 180600
10 reactions and 6 genes.

- N-Acetyl-D-galactosaminyl-1,4-beta-N-acetylneuraminyl-2,3-alpha-D- galactosyl-1,4-beta-D-glucosylceramide + H2O ⇌ N-acetylneuraminate + GA2 in the cytosol. N-Acetyl-D-galactosaminyl-(N-acetylneuraminyl)-D-galactosyl-D-glucosylceramide Hydrolase, encoded by WP_001740518.1.
- beta-D-Galactosyl-1,4-beta-D-glucosylceramide + N-acetylneuraminate ⇌ alpha-N-acetylneuraminosyl-(2->3)-beta-D-galactosyl-(1->4)-beta-D-glucosylceramide(1-) + H2O in the cytosol. (N-Acetylneuraminyl)-D-galactosyl-D-glucosylceramide hydrolase, encoded by WP_001740518.1.
- beta-D-Galactosyl-1,4-beta-D-glucosylceramide + H2O ⇌ D-Galactose + D-glucosyl-N-acylsphingosine in the cytosol. beta-D-Galactosyl-1,4-beta-D-glucosylceramide galactohydrolase, encoded by EC180600_RS03475.
- beta-D-Galactosyl-1,4-beta-D-glucosylceramide + H2O ⇌ beta D-Galactose + D-glucosyl-N-acylsphingosine in the cytosol. beta-D-Galactosyl-1,4-beta-D-glucosylceramide galactohydrolase, encoded by EC180600_RS03475.
- N-acetylneuraminosyl-D-galactosyl-N-acetyl-D-galactosaminyl-(N-acetylneuraminosyl)-D-galactosyl-D-glucosylceramide dianion + H2O → N-acetylneuraminate + ganglioside GM1 in the cytosol. Sialidase, Cytosol (Neu2), encoded by WP_001740518.1.
- H+ + Palmitoyl-CoA (n-C16:0CoA) + L-serine → (2S)-1-hydroxy-3-oxooctadecan-2-aminium + CO2 + CoA in the cytosol. Serine C-Palmitoyltransferase (EC 2.3.1.50), encoded by WP_001593734.1.
- N-methylethanolaminium phosphate(1-) + S-Adenosyl-L-methionine ⇌ Phosphodimethylethanolamine + S-Adenosyl-L-homocysteine + 2 H+ in the cytosol. S-Adenosyl-L-Methionine:Methylethanolamine Phosphate N-Methyltransferase (EC 2.1.1.103), encoded by WP_001740818.1.
- Phosphodimethylethanolamine + S-Adenosyl-L-methionine ⇌ S-Adenosyl-L-homocysteine + choline phosphate(1-) in the cytosol. S-Adenosyl-L-Methionine:Phosphodimethylethanolamine N-Methyltransferase (EC 2.1.1.103), encoded by WP_001740818.1.
- H2O + sphingomyelin betaine → choline phosphate(1-) + N-acylsphingosine + H+ in the cytosol. Sphingomyelin Phosphodiesterase (EC 3.1.4.12), encoded by EC180600_RS24565.
- N-acylsphingosine + Phosphatidylcholine → diglyceride + sphingomyelin betaine in the cytosol. Sphingomyelin Synthase (Homo Sapiens), encoded by WP_001466271.1.

Genes: WP_001740518.1, EC180600_RS03475, EC180600_RS24565, WP_001593734.1, WP_001466271.1, WP_001740818.1